De Novo Triacylglycerol Biosynthesis TG(20:0/22:2(13Z,16Z)/20:2(11Z,14Z)) (SMP0159742)

Organism: Bos taurus
Category: Metabolite Pathway / Metabolic
Propagated by homology from SMP0033894

Description:
A triglyceride (TG, triacylglycerol, TAG, or triacylglyceride) is an ester derived from glycerol and three fatty acids. Triglycerides are the main constituents of body fat in humans and other animals, as well as vegetable fat. They are also present in the blood to enable the bidirectional transference of adipose fat and blood glucose from the liver, and are a major component of human skin oils. (Wikipedia) De novo biosynthesis of triglycerides is also known as the phosphatidic acid pathway, and it is mainly associated with the liver and adipose tissue. All membrane-localized enzymes are coloured dark green in the image. First, dihydroxyacetone phosphate (or glycerone phosphate) from glycolysis is used by the cytosolic enzyme glycerol-3-phosphate dehydrogenase [NAD(+)] to synthesize sn-glycerol 3-phosphate. Second, the mitochondrial outer membrane enzyme glycerol-3-phosphate acyltransferase esterifies an acyl-group to the sn-1 position of sn-glycerol 3-phosphate to form 1-acyl-sn-glycerol 3-phosphate (lysophosphatidic acid or LPA). The next three steps are localized to the endoplasmic reticulum membrane. The enzyme 1-acyl-sn-glycerol-3-phosphate acyltransferase converts LPA into phosphatidic acid (1,2-diacyl-sn-glycerol 3-phosphate) by esterifying an acyl-group to the sn-2 position of the glycerol backbone. Next, magnesium-dependent phosphatidate phosphatase catalyzes the conversion of phosphatidic acid into diacylglycerol. Last, the enzyme diacylglycerol O-acyltransferase synthesizes triacylglycerol from diacylglycerol and a fatty acyl-CoA.

Reactions among these elements:
1. Dihydroxyacetone phosphate + NADH => Glycerol 3-phosphate + NAD; catalyst: Glycerol-3-phosphate dehydrogenase [NAD(+)], cytoplasmic (GPD1)
2. Eicosanoyl-CoA + Glycerol 3-phosphate => Coenzyme A + LysoPA(20:0/0:0); catalyst: Glycerol-3-phosphate acyltransferase (GNPAT)
3. LysoPA(20:0/0:0) + Docosadienoyl-CoA => Coenzyme A + PA(20:0/22:2(13Z,16Z)); catalyst: 1-Acyl-sn-glycerol-3-phosphate acyltransferase (AGPAT1)
4. PA(20:0/22:2(13Z,16Z)) + Water => DG(20:0/22:2(13Z,16Z)/0:0) + Phosphate; catalyst: Phosphatidate phosphatase
5. DG(20:0/22:2(13Z,16Z)/0:0) + Eicosadienoyl-CoA => TG(20:0/22:2(13Z,16Z)/20:2(11Z,14Z)) + Coenzyme A; catalyst: Diacylglycerol O-acyltransferase

Proteins:
Glycerol-3-phosphate dehydrogenase [NAD(+)], cytoplasmic (GPD1, Q5EA88)

Metabolites:
Coenzyme A; DG(20:0/22:2(13Z,16Z)/0:0); Dihydroxyacetone phosphate; Docosadienoyl-CoA; Eicosadienoyl-CoA; Eicosanoyl-CoA; Glycerol 3-phosphate; Hydrogen Ion; LysoPA(20:0/0:0); NAD; NADH; PA(20:0/22:2(13Z,16Z)); Phosphate; TG(20:0/22:2(13Z,16Z)/20:2(11Z,14Z)); Water

References:
PMID 16305752, PMID 16276094, PMID 11860120, PMID 19393038, PMID 11827942, PMID 12077321